Sulfur metabolism in Dermacoccus nishinomiyaensis
Subsystem of Dermacoccus_nishinomiyaensis (opencobra/cobratoolbox), a genome-scale metabolic model of Dermacoccus nishinomiyaensis. It holds 6 reactions and 11 genes.

reaction | equation | compartment | EC | gene rule | PMID
Sulfate adenyltransferase | Water + ATP + GTP + sulfate -> hydrogenphosphate + Diphosphate + GDP + 5'-adenylyl sulfate(2-) | cytosol | 2.7.7.4 | g.244937.CDS.1513 and g.244937.CDS.1099 | -
FMN-dependent monooxygenase taurine | O2 + Reduced FMN + Taurine -> Water + proton + Aminoacetaldehyde + Sulfite + FMN | cytosol | - | g.244937.CDS.1132 | -
Sulfite reductase (ferredoxin) | 3 Water + Hydrogen sulfide + 3 Oxidized ferredoxin <-> 2 proton + Sulfite + 3 Reduced ferredoxin | cytosol | - | g.244937.CDS.1258 | -
Thiosulfate thiol sulfurtransferase | thiosulfate(2-) + 2 Reduced glutathione <-> Hydrogen sulfide + Sulfite + Oxidized glutathione | cytosol | - | g.244937.CDS.1594 or g.244937.CDS.1196 or g.244937.CDS.2229 | -
AMP,sulfite:thioredoxin-disulfide oxidoreductase(adenosine-5'-phosphosulfate-forming) | Water + (2R,3S,4R,5R)-5-(6-amino-9H-purin-9-yl)-4-hydroxy-2-({[(sulfonatooxy)phosphinato]oxy}methyl)oxolan-3-yl phosphate + Reduced thioredoxin -> 2 proton + hydrogenphosphate + AMP + Oxidized thioredoxin + Sulfite | cytosol | - | g.244937.CDS.1414 and g.244937.CDS.1414 | -
Thioredoxin reductase (EC 1.8.1.9) | proton + Nicotinamide adenine dinucleotide phosphate - reduced + Oxidized thioredoxin <-> Nicotinamide adenine dinucleotide phosphate + Reduced thioredoxin | cytosol | - | g.244937.CDS.723 or g.244937.CDS.1648 or g.244937.CDS.759 | -